One subsystem of L_lactis_3A (DriesClose/Validation-PaRMMoSaHN), a genome-scale metabolic model of an organism or community that the file does not name: 8 reactions and 2 genes.

1. 3alpha-Hydroxy-5beta-cholanate:NAD+ oxidoreductase, EC 1.1.1.52
   NAD + Lithocholate <-> H+ + NADH + 3-Oxo-5beta-cholanate  (cytosol)
   Genes: EABAIN_05235

2. 3beta-hydroxycholanate 3-dehydrogenase (NAD+) forming isoLCA, EC 1.1.1.357
   NAD + Isolithocholate <-> H+ + NADH + 3-Oxo-5beta-cholanate  (cytosol)
   Genes: EABAIN_04295

3. 3,7,12-trioxo-5beta-cholanate dehydrogenase, EC 1.1.1.52
   NAD + Cholate <-> H+ + NADH + (5beta,7alpha,12alpha)-7,12-dihydroxy-3-oxocholan-24-oate  (cytosol)
   Genes: EABAIN_05235

4. 3beta-hydroxysteroid dehydrogenase, EC 1.1.1.391
   H+ + NADH + (5beta,7alpha,12alpha)-7,12-dihydroxy-3-oxocholan-24-oate <-> NAD + (3beta,5beta,7alpha,12alpha)-3,7,12-trihydroxycholan-24-oate  (cytosol)
   Genes: EABAIN_04295

5. 3beta-hydroxycholanate 3-dehydrogenase (NAD+) forming isoDCA, EC 1.1.1.357
   NAD + 3beta,12alpha-dihydroxy-5beta-cholan-24-oate <-> H+ + NADH + (5beta,12alpha)-12-hydroxy-3-oxocholan-24-oate  (cytosol)
   Genes: EABAIN_04295

6. 3alpha-hydroxycholanate dehydrogenase (NAD+) utilizing DCA
   NAD + Deoxycholate <-> H+ + NADH + (5beta,12alpha)-12-hydroxy-3-oxocholan-24-oate  (cytosol)
   Genes: EABAIN_05235

7. 3-alpha hydroxysteroid dehydrogenase, NAD+ dependent, EC 1.1.1.52
   NAD [cytosol] + Cholate [extracellular space] <-> H+ [cytosol] + NADH [cytosol] + (5beta,7alpha,12alpha)-7,12-dihydroxy-3-oxocholan-24-oate [extracellular space]
   Genes: EABAIN_05235

8. 3-beta hydroxysteroid dehydrogenase, NAD+ dependent, EC 1.1.1.391
   H+ [cytosol] + NADH [cytosol] + (5beta,7alpha,12alpha)-7,12-dihydroxy-3-oxocholan-24-oate [extracellular space] <-> NAD [cytosol] + (3beta,5beta,7alpha,12alpha)-3,7,12-trihydroxycholan-24-oate [extracellular space]
   Genes: EABAIN_04295

Genes: EABAIN_05235, EABAIN_04295

Subsystem: iso-bile acids biosynthesis I